One subsystem of Published model iNJ661m, a genome-scale metabolic model of Mycobacterium tuberculosis H37Rv: 2 reactions and 1 gene.
The model file names no subsystems; reactions are grouped by the subsystem or pathway that their identifiers have in BiGG, VMH, KEGG or MetaCyc, so a group may be only a fragment of its pathway.

- H + L-Phenylalanine -> CO2 + Phenethylamine in the cytoplasm. L Phenylalanine carboxy lyase (EC 4.1.1.28, 4.1.1.53), encoded by Rv2531c.
- H2O + O2 + Phenethylamine -> Hydrogen-peroxide + Ammonium + Phenylacetaldehyde in the cytoplasm. Phenethylamine oxidase (EC 1.4.3.21, 1.4.3.22, 1.4.3.4), no gene assigned.

Subsystem: Phenylalanine metabolism